# Aminoacyl-tRNA biosynthesis - Bacillus subtilis QB928
KEGG pathway bsq00970
Organism: Bacillus subtilis QB928 (Prokaryotes > Bacteria > Bacilli > Bacillus)
Derived from the reference map by orthology, which does not show that the pathway is active here.
Class: Genetic Information Processing > Translation

[Reactions]
L-Asparaginyl-tRNA(Asn) => L-Aspartyl-tRNA(Asn). L-Asparaginyl-tRNA(Asn) + L-Glutamate + Orthophosphate + ADP <=> L-Aspartyl-tRNA(Asn) + L-Glutamine + ATP + H2O (R04212, EC 6.3.5.6). Catalysed by aspartyl-tRNA(Asn)/glutamyl-tRNA(Gln) amidotransferase subunit A: gatA (B657_06680); aspartyl-tRNA(Asn)/glutamyl-tRNA(Gln) amidotransferase subunit B: gatB (B657_06690); aspartyl-tRNA(Asn)/glutamyl-tRNA(Gln) amidotransferase subunit C: gatC (B657_06670).
L-Glutamate => L-Glutamyl-tRNA(Gln). ATP + L-Glutamate + tRNA(Gln) <=> AMP + Diphosphate + L-Glutamyl-tRNA(Gln) (R03651, EC 6.1.1.24). Catalysed by nondiscriminating glutamyl-tRNA synthetase: gltX (B657_00920).
Glutaminyl-tRNA => L-Glutamyl-tRNA(Gln). Glutaminyl-tRNA + L-Glutamate + Orthophosphate + ADP <=> L-Glutamyl-tRNA(Gln) + L-Glutamine + ATP + H2O (R03905, EC 6.3.5.7). Catalysed by aspartyl-tRNA(Asn)/glutamyl-tRNA(Gln) amidotransferase subunit A: gatA; aspartyl-tRNA(Asn)/glutamyl-tRNA(Gln) amidotransferase subunit B: gatB; aspartyl-tRNA(Asn)/glutamyl-tRNA(Gln) amidotransferase subunit C: gatC.
L-Glutamate => L-Glutamyl-tRNA(Glu). tRNA(Glu) + L-Glutamate + ATP <=> L-Glutamyl-tRNA(Glu) + Diphosphate + AMP (R05578, EC 6.1.1.24). Catalysed by nondiscriminating glutamyl-tRNA synthetase: gltX.

[Other genes on the map]
trnJ-Ala (B657_tRNA20): tRNA-Ala [K14218]
trnI-Ala (B657_tRNA28): tRNA-Ala [K14218]
trnO-Ala (B657_tRNA6): tRNA-Ala [K14218]
trnB-Ala (B657_tRNA60): tRNA-Ala [K14218]
trnSL-Ala1 (B657_tRNA86): tRNA-Ala [K14218]
trnA-Ala (B657_tRNA9): tRNA-Ala [K14218]
trnJ-Arg (B657_tRNA18): tRNA-Arg [K14219]
trnI-Arg (B657_tRNA26): tRNA-Arg [K14219]
trnB-Arg (B657_tRNA58): tRNA-Arg [K14219]
trnE-Arg (B657_tRNA79): tRNA-Arg [K14219]
trnQ-Arg (B657_tRNA81): tRNA-Arg [K14219]
trnSL-Arg2 (B657_tRNA84): tRNA-Arg [K14219]
trnSL-Arg1 (B657_tRNA85): tRNA-Arg [K14219]
trnI-Asn (B657_tRNA23): tRNA-Asn [K14220]
trnD-Asn (B657_tRNA29): tRNA-Asn [K14220]
trnS-Asn (B657_tRNA45): tRNA-Asn [K14220]
trnB-Asn (B657_tRNA70): tRNA-Asn [K14220]
trnY-Asp (B657_tRNA2): tRNA-Asp [K14221]
trnE-Asp (B657_tRNA22): tRNA-Asp [K14221]
trnD-Asp (B657_tRNA34): tRNA-Asp [K14221]
trnB-Asp (B657_tRNA65): tRNA-Asp [K14221]
trnD-Cys (B657_tRNA42): tRNA-Cys [K14222]
trnD-Gln (B657_tRNA40): tRNA-Gln [K14223]
trnS-Gln (B657_tRNA48): tRNA-Gln [K14223]
trnSL-Gln1 (B657_tRNA73): tRNA-Gln [K14223]
trnSL-Gln2 (B657_tRNA74): tRNA-Gln [K14223]
trnSL-Glu1 (B657_tRNA11): tRNA-Glu [K14224]
trnY-Glu (B657_tRNA3): tRNA-Glu [K14224]
trnD-Glu (B657_tRNA31): tRNA-Glu [K14224]
trnS-Glu (B657_tRNA47): tRNA-Glu [K14224]
trnB-Glu (B657_tRNA72): tRNA-Glu [K14224]
trnSL-Glu2 (B657_tRNA75): tRNA-Glu [K14224]
trnJ-Gly (B657_tRNA16): tRNA-Gly [K14225]
trnI-Gly (B657_tRNA25): tRNA-Gly [K14225]
trnD-Gly (B657_tRNA41): tRNA-Gly [K14225]
trnB-Gly1 (B657_tRNA56): tRNA-Gly [K14225]
trnB-Gly2 (B657_tRNA68): tRNA-Gly [K14225]
trnE-Gly (B657_tRNA80): tRNA-Gly [K14225]
trnSL-Gly1 (B657_tRNA82): tRNA-Gly [K14225]
trnD-His (B657_tRNA39): tRNA-His [K14226]
trnB-His (B657_tRNA67): tRNA-His [K14226]
trnO-Ile (B657_tRNA5): tRNA-Ile [K14227]
trnB-Ile2 (B657_tRNA69): tRNA-Ile [K14227]
trnA-Ile (B657_tRNA8): tRNA-Ile [K14227]
trnJ-Leu1 (B657_tRNA15): tRNA-Leu [K14228]
trnJ-Leu2 (B657_tRNA17): tRNA-Leu [K14228]
trnD-Leu1 (B657_tRNA43): tRNA-Leu [K14228]
trnD-Leu2 (B657_tRNA44): tRNA-Leu [K14228]
trnS-Leu1 (B657_tRNA50): tRNA-Leu [K14228]
trnS-Leu2 (B657_tRNA51): tRNA-Leu [K14228]
trnB-Leu1 (B657_tRNA55): tRNA-Leu [K14228]
trnB-Leu2 (B657_tRNA57): tRNA-Leu [K14228]
trnJ-Lys (B657_tRNA14): tRNA-Lys [K14229]
trnY-Lys (B657_tRNA4): tRNA-Lys [K14229]
trnS-Lys (B657_tRNA49): tRNA-Lys [K14229]
trnB-Lys (B657_tRNA54): tRNA-Lys [K14229]
trnSL-Met1 (B657_tRNA10): tRNA-Met [K14230]
trnE-Met (B657_tRNA21): tRNA-Met [K14230]
trnD-Met (B657_tRNA33): tRNA-Met [K14230]
trnB-Met1 (B657_tRNA61): tRNA-Met [K14230]
trnB-Met3 (B657_tRNA62): tRNA-Met [K14230]
trnB-Met2 (B657_tRNA64): tRNA-Met [K14230]
trnY-Phe (B657_tRNA1): tRNA-Phe [K14231]
trnD-Phe (B657_tRNA35): tRNA-Phe [K14231]
trnB-Phe (B657_tRNA66): tRNA-Phe [K14231]
trnJ-Pro (B657_tRNA19): tRNA-Pro [K14232]
trnI-Pro (B657_tRNA27): tRNA-Pro [K14232]
trnB-Pro (B657_tRNA59): tRNA-Pro [K14232]
trnD-Ser (B657_tRNA30): tRNA-Ser [K14233]
trnS-Ser (B657_tRNA46): tRNA-Ser [K14233]
trnB-Ser1 (B657_tRNA63): tRNA-Ser [K14233]
trnSL-Ser1 (B657_tRNA7): tRNA-Ser [K14233]
trnB-Ser2 (B657_tRNA71): tRNA-Ser [K14233]
trnJ-Thr (B657_tRNA13): tRNA-Thr [K14234]
trnI-Thr (B657_tRNA24): tRNA-Thr [K14234]
trnD-Thr (B657_tRNA36): tRNA-Thr [K14234]
trnB-Thr (B657_tRNA53): tRNA-Thr [K14234]
trnSL-Thr1 (B657_tRNA76): tRNA-Thr [K14234]
trnD-Trp (B657_tRNA38): tRNA-Trp [K14235]
trnD-Tyr (B657_tRNA37): tRNA-Tyr [K14236]
trnSL-Tyr1 (B657_tRNA77): tRNA-Tyr [K14236]
trnJ-Val (B657_tRNA12): tRNA-Val [K14237]
trnD-Val (B657_tRNA32): tRNA-Val [K14237]
trnB-Val (B657_tRNA52): tRNA-Val [K14237]
trnSL-Val1 (B657_tRNA78): tRNA-Val [K14237]
trnSL-Val2 (B657_tRNA83): tRNA-Val [K14237]
